CoA synthesis in Anaerobutyricum hallii DSM 3353
Subsystem of Eubacterium_hallii_DSM_3353_kbase_refined (hzauzqy/Exogenous-Nutrients), a genome-scale metabolic model of Anaerobutyricum hallii DSM 3353. It holds 11 reactions and 8 genes.

1. acyl-carrier protein synthase, EC 2.7.8.7
   apoprotein + CoA -> acyl carrier protein + H+ + adenosine 3,5-bismonophosphate(4-)  (cytosol)

2. 3-methyl-2-oxobutanoate hydroxymethyltransferase, EC 2.1.2.11
   3-methyl-2-oxobutanoate + H2O + 5,10-Methylenetetrahydrofolate -> 2-Dehydropantoate + 5,6,7,8-Tetrahydrofolate  (cytosol)
   Genes: Eubacterium_hallii_DSM_3353.fna_assembly.RAST.CDS.947

3. 2 dehydropantoate 2 reductase
   2-Dehydropantoate + H+ + NADPH <-> NADP+ + (R)-Pantoate  (cytosol)
   Genes: Eubacterium_hallii_DSM_3353.fna_assembly.RAST.CDS.2524 or Eubacterium_hallii_DSM_3353.fna_assembly.RAST.CDS.306

4. pantothenate synthase, EC 6.3.2.1
   beta-alanine + ATP + (R)-Pantoate -> AMP + H+ + (R)-Pantothenate + Diphosphate  (cytosol)
   Genes: Eubacterium_hallii_DSM_3353.fna_assembly.RAST.CDS.949

5. Pantothenate Kinase, EC 2.7.1.33
   ATP + (R)-Pantothenate -> D-4-Phosphopantothenate + ADP + H+  (cytosol)
   Genes: Eubacterium_hallii_DSM_3353.fna_assembly.RAST.CDS.1953

6. Phosphopantothenate-Cysteine Ligase, EC 6.3.2, 6.3.2.5
   D-4-Phosphopantothenate + ATP + L-cysteine -> N-((R)-4-Phosphopantothenoyl)-L-cysteine + AMP + H+ + Diphosphate  (cytosol)
   Genes: Eubacterium_hallii_DSM_3353.fna_assembly.RAST.CDS.951

7. Phosphopantothenoylcysteine Decarboxylase, EC 4.1.1.36
   N-((R)-4-Phosphopantothenoyl)-L-cysteine + H+ -> CO2 + Pantetheine 4-phosphate  (cytosol)
   Genes: Eubacterium_hallii_DSM_3353.fna_assembly.RAST.CDS.951

8. Phosphopantetheine Adenylyltransferase (Ec 2.7.7.3)
   ATP + H+ + Pantetheine 4-phosphate -> Dephospho-CoA + Diphosphate  (cytosol)
   Genes: Eubacterium_hallii_DSM_3353.fna_assembly.RAST.CDS.1850

9. Dephospho Coenzyme A Kinase, EC 2.7.1.24
   ATP + Dephospho-CoA -> ADP + CoA + H+  (cytosol)
   Genes: Eubacterium_hallii_DSM_3353.fna_assembly.RAST.CDS.1789

10. ATP:Pantothenate 4-Phosphotransferase
   ATP + pantetheine <-> ADP + H+ + Pantetheine 4-phosphate  (cytosol)
   Genes: Eubacterium_hallii_DSM_3353.fna_assembly.RAST.CDS.1953

11. (R)-4-Phosphopantothenate:L-Cysteine Ligase Ec:6.3.2.5
   D-4-Phosphopantothenate + CTP + L-cysteine -> N-((R)-4-Phosphopantothenoyl)-L-cysteine + CMP + H+ + Diphosphate  (cytosol)
   Genes: Eubacterium_hallii_DSM_3353.fna_assembly.RAST.CDS.951

Genes: Eubacterium_hallii_DSM_3353.fna_assembly.RAST.CDS.1789, Eubacterium_hallii_DSM_3353.fna_assembly.RAST.CDS.2524, Eubacterium_hallii_DSM_3353.fna_assembly.RAST.CDS.306, Eubacterium_hallii_DSM_3353.fna_assembly.RAST.CDS.947, Eubacterium_hallii_DSM_3353.fna_assembly.RAST.CDS.949, Eubacterium_hallii_DSM_3353.fna_assembly.RAST.CDS.1953, Eubacterium_hallii_DSM_3353.fna_assembly.RAST.CDS.951, Eubacterium_hallii_DSM_3353.fna_assembly.RAST.CDS.1850